Steroid degradation in Methylobacterium populi (strain ATCC BAA-705 / NCIMB 13946 / BJ001)
Subsystem of Path2Models BMID000000140864, a genome-scale metabolic model of Methylobacterium populi (strain ATCC BAA-705 / NCIMB 13946 / BJ001). It holds 6 reactions and 1 gene.
The model assigns no subsystems; reactions are grouped by the KEGG pathway of their KEGG reaction, so a group may be only a fragment of its pathway. Arrows are two-way because the pipeline did not curate directions.

reaction | equation | compartment | EC | gene rule | PMID
4,5:9,10-diseco-3-hydroxy-5,9,17-trioxoandrosta-1(10),2-diene-4-oate hydrolase ( (2Z,4Z)-2-hydroxyhexa-2,4-dienoate-forming) | H2O + 3-Hydroxy-5,9,17-trioxo-4,5:9,10-disecoandrosta-1(10),2-dien-4-oate <=> H(+) + 2-Hydroxy-cis-hex-2,4-dienoate + 9,17-dioxo-1,2,3,4,10,19-hexanorandrostan-5-oate | intracellular | 3.7.1.17 | - | -
3,4-Dihydroxy-9,10-secoandrosta-1,3,5(10)-triene-9,17-dione:oxygen 4,5-oxidoreductase (decyclizing) | H(+) + 3-Hydroxy-5,9,17-trioxo-4,5:9,10-disecoandrosta-1(10),2-dien-4-oate <=> 3,4-dihydroxy-9,10-secoandrosta-1,3,5(10)-triene-9,17-dione + dioxygen | intracellular | 1.13.11.25 | - | -
3-hydroxy-9,10-secoandrosta-1,3,5(10)-triene-9,17-dione,FMNH2:oxygen oxidoreductase | H(+) + H2O + 3,4-dihydroxy-9,10-secoandrosta-1,3,5(10)-triene-9,17-dione + flavin mononucleotide <=> FMNH2 + dioxygen + 3-hydroxy-9,10-secoandrosta-1,3,5(10)-triene-9,17-dione | intracellular | 1.14.14.12 | - | -
R09885 | 3-hydroxy-9,10-secoandrosta-1,3,5(10)-triene-9,17-dione <=> 9alpha-hydroxyandrosta-1,4-diene-3,17-dione | intracellular | - | - | -
androsta-1,4-diene-3,17-dione,NADH:oxygen oxidoreductase (9alpha-hydroxylating) | H2O + 9alpha-hydroxyandrosta-1,4-diene-3,17-dione + NAD(+) <=> H(+) + NADH(2-) + androsta-1,4-diene-3,17-dione + dioxygen | intracellular | 1.14.13.142 | MetaCyc_GHMI_4061_MONOMER | -
androstenedione:acceptor Delta1-oxidoreductase | androstenedione + an oxidized electron acceptor <=> AH2 + androsta-1,4-diene-3,17-dione | intracellular | 1.3.99.4 | - | -